Folate Metabolism in an organism or community that the file does not name
Subsystem of iHol (Cecilio8422/iHol_GSMM), a genome-scale metabolic model of an organism or community that the file does not name. It holds 8 reactions and 9 genes.

1. Glycolaldehyde dehydrogenase, EC 1.2.1.21
   Glycolaldehyde + H2O + NAD+ → Glycolate + 2 H+ + NADH  (boundary)
   Genes: unknown gene

2. 5,10-methylenetetrahydrofolate reductase (NADH), EC 1.5.1.20
   2 H+ + 5,10-Methylenetetrahydrofolate + NADH → 5-Methyltetrahydrofolate + NAD+  (boundary)
   Genes: RBRH_02728

3. methylenetetrahydrofolate dehydrogenase (NADP), EC 1.5.1.5
   5,10-Methylenetetrahydrofolate + NADP+ ⇌ 5,10-Methenyltetrahydrofolate + NADPH  (boundary)
   Genes: RBRH_03810

4. Tetrahydrofolate aminomethyltransferase, EC 2.1.2.10
   H2O + 5,10-Methenyltetrahydrofolate → 5-Formyltetrahydrofolate + H+  (boundary)
   Genes: RBRH_01534

5. methenyltetrahydrofolate cyclohydrolase, EC 1.5.1.15, 3.5.4.9
   H2O + 5,10-Methenyltetrahydrofolate ⇌ 10-Formyltetrahydrofolate + H+  (boundary)
   Genes: RBRH_03810

6. formyltetrahydrofolate deformylase, EC 3.5.1.10
   10-Formyltetrahydrofolate + H2O → Formate + H+ + 5,6,7,8-Tetrahydrofolate  (boundary)
   Genes: RBRH_02125

7. formate-tetrahydrofolate ligase, EC 6.3.4.3
   ATP + Formate + 5,6,7,8-Tetrahydrofolate → 10-Formyltetrahydrofolate + ADP + Phosphate  (boundary)

8. Glycine Cleavage System, EC 1.4.4.2, 1.8.1.4, 2.1.2.10
   Glycine + NAD+ + 5,6,7,8-Tetrahydrofolate → CO2 + 5,10-Methylenetetrahydrofolate + NADH + Ammonium  (boundary)
   Genes: RBRH_00845 and RBRH_00844 and RBRH_00846 and (RBRH_03621 or RBRH_03818)

Genes: RBRH_02728, RBRH_03810, RBRH_01534, RBRH_02125, RBRH_00845, RBRH_00844, RBRH_00846, RBRH_03621, RBRH_03818